coenzyme A biosynthesis II (eukaryotic) in Brevundimonas naejangsanensis
Subsystem of Brevundimonas-naejangsanensis (paromita98/RECONSTRUCTION-OF-GENOME-SCALE-METABOLIC-MODEL), a genome-scale metabolic model of Brevundimonas naejangsanensis. It holds 3 reactions and 2 genes.

- H+ + (R)-4'-Phosphopantothenoyl-L-cysteine → CO2 + Phosphopantetheine in the cytosol. N-[(R)-4'-Phosphopantothenoyl]-L-cysteine carboxy-lyase (EC 4.1.1.36), encoded by NZ_CP032707_1_1211285_1210080. KEGG R03269; MetaNetX MNXR103098.
- ATP + Phosphopantetheine ⇌ PPi + Dephospho-CoA in the cytosol. ATP:pantetheine-4'-phosphate adenylyltransferase (EC 2.7.7.3), encoded by NZ_CP032707_1_75161_74694. KEGG R03035; MetaNetX MNXR95892.
- ATP + Dephospho-CoA → H+ + ADP + CoA in the cytosol. ATP:dephospho-CoA 3'-phosphotransferase (EC 2.7.1.24), no gene assigned. KEGG R00130; MetaNetX MNXR97762.

Genes: NZ_CP032707_1_75161_74694, NZ_CP032707_1_1211285_1210080